A KEGG organism pathway
Organism: Peribacillus asahii (Prokaryotes > Bacteria > Bacilli > Peribacillus) (part 8 of 8)
The steps and any description are KEGG's general ones. This genome's genes are matched to them by orthology.

Further reactions
  Glutathione disulfide <=> Glutathione. Hydrogen peroxide + 2 Glutathione <=> Glutathione disulfide + 2 H2O (R00274, EC 1.11.1.9). Catalysed by glutathione peroxidase: BAOM_0915, BAOM_3381.
  (R)-2,3-Dihydroxypropane-1-sulfonate <=> (2R)-3-Sulfolactate. (R)-2,3-Dihydroxypropane-1-sulfonate + 2 NAD+ + H2O <=> (2R)-3-Sulfolactate + 2 NADH + 2 H+ (R09545, EC 1.1.1.308). Catalysed by sulfopropanediol 3-dehydrogenase: hpsN (BAOM_4816).
  Nitroalkane <=> Nitrite. Ethylnitronate + Oxygen + Reduced FMN <=> Acetaldehyde + Nitrite + FMN + H2O (R00025, EC 1.13.12.16). Catalysed by nitronate monooxygenase: ncd2 (BAOM_0894), ncd2 (BAOM_2165), ncd2 (BAOM_2423).
  (R)-Malate <=> Pyruvate. (R)-Malate + NAD+ <=> Pyruvate + CO2 + NADH + H+ (R00215, EC 1.1.1.83). Catalysed by tartrate dehydrogenase/decarboxylase / D-malate dehydrogenase: ttuC (BAOM_2203).
  4-Carboxy-4-hydroxy-2-oxoadipate <=> Oxaloacetate. 4-Carboxy-4-hydroxy-2-oxoadipate <=> Oxaloacetate + Pyruvate (R00350, EC 4.1.3.17). Catalysed by 4-hydroxy-4-methyl-2-oxoglutarate aldolase: BAOM_4528.
  L-Asparagine <=> L-Aspartate. ATP + L-Aspartate + Ammonia <=> AMP + Diphosphate + L-Asparagine (R00483, EC 6.3.1.1). Catalysed by aspartate--ammonia ligase: asnA (BAOM_1324).
  L-Asparagine <=> L-Aspartate. L-Asparagine + H2O <=> L-Aspartate + Ammonia (R00485, EC 3.5.1.1). Catalysed by L-asparaginase: BAOM_2821, BAOM_2822, BAOM_3555.
  L-Asparagine <=> L-Aspartate. ATP + L-Aspartate + L-Glutamine + H2O <=> AMP + Diphosphate + L-Asparagine + L-Glutamate (R00578, EC 6.3.5.4). Catalysed by asparagine synthase (glutamine-hydrolysing): asnB (BAOM_1041).
  ITP <=> IDP. ITP + H2O <=> IDP + Orthophosphate (R00719, EC 3.6.1.73). Catalysed by inosine/xanthosine triphosphatase: BAOM_4149.
  ITP <=> IMP. ITP + H2O <=> IMP + Diphosphate (R00720, EC 3.6.1.66). Catalysed by XTP/dITP diphosphohydrolase: rdgB.
  ITP <=> IDP. ATP + IDP <=> ADP + ITP (R00722, EC 2.7.4.6). Catalysed by nucleoside-diphosphate kinase: BAOM_3530.
  Ethanol <=> Acetaldehyde. Ethanol + NADP+ <=> Acetaldehyde + NADPH + H+ (R00746, EC 1.1.1.2). Catalysed by alcohol dehydrogenase (NADP+): yahK (BAOM_2679).
  Ethanol <=> Acetaldehyde. Ethanol + NAD+ <=> Acetaldehyde + NADH + H+ (R00754, EC 1.1.1.1). Catalysed by alcohol dehydrogenase: adhP; S-(hydroxymethyl)glutathione dehydrogenase / alcohol dehydrogenase: frmA; alcohol dehydrogenase, propanol-preferring: adhP.
  D-Ribose <=> D-Ribose 5-phosphate. ATP + D-Ribose <=> ADP + D-Ribose 5-phosphate (R01051, EC 2.7.1.15). Catalysed by ribokinase: rbsK (BAOM_5047).
  ADP-ribose <=> D-Ribose 5-phosphate. ADP-ribose + H2O <=> AMP + D-Ribose 5-phosphate (R01054, EC 3.6.1.13, 3.6.1.-). Catalysed by ADP-ribose diphosphatase: nudF (BAOM_3604).
  Butanal <=> Butanoyl-CoA. Butanal + CoA + NAD+ <=> Butanoyl-CoA + NADH + H+ (R01172, EC 1.2.1.10). Catalysed by acetaldehyde dehydrogenase (acetylating): BAOM_3170.
  O-Acetyl-L-homoserine <=> L-Homocysteine. O-Acetyl-L-homoserine + Hydrogen sulfide <=> L-Homocysteine + Acetate (R01287, EC 2.5.1.49). Catalysed by O-acetylhomoserine (thiol)-lyase: BAOM_4511.
  2-Oxosuccinamate <=> Oxaloacetate. 2-Oxosuccinamate + H2O <=> Oxaloacetate + Ammonia (R00348, EC 3.5.1.3). Catalysed by omega-amidase: mtnU.
  Acyl-[acyl-carrier protein] <=> trans-2,3-Dehydroacyl-[acyl-carrier protein]. Acyl-[acyl-carrier protein] + NADP+ <=> trans-2,3-Dehydroacyl-[acyl-carrier protein] + NADPH + H+ (R01404, EC 1.3.1.10, 1.3.1.104). Catalysed by enoyl-[acyl-carrier protein] reductase I: fabI; enoyl-[acyl-carrier protein] reductase III: fabL.
  Cob(I)alamin <=> Cobamide coenzyme. ATP + Cob(I)alamin <=> Triphosphate + Cobamide coenzyme (R01492, EC 2.5.1.17). Catalysed by cob(I)alamin adenosyltransferase: BAOM_4934; cob(I)alamin adenosyltransferase: BAOM_4945.
  Deoxycytidine <=> dCMP. dCMP + H2O <=> Deoxycytidine + Orthophosphate (R01664, EC 3.1.3.5). Catalysed by 5'-nucleotidase: BAOM_0695, BAOM_2121, BAOM_4499.
  Butanoic acid <=> Butanoyl-CoA. Butanoyl-CoA + Acetate <=> Butanoic acid + Acetyl-CoA (R01179, EC 2.8.3.8). Catalysed by acetate CoA/acetoacetate CoA-transferase alpha subunit: atoD; acetate CoA/acetoacetate CoA-transferase beta subunit: BAOM_3338.
  (R)-S-Lactoylglutathione <=> (R)-Lactate. (R)-S-Lactoylglutathione + H2O <=> Glutathione + (R)-Lactate (R01736, EC 3.1.2.6). Catalysed by hydroxyacylglutathione hydrolase: BAOM_3768, BAOM_4349.
  O-Acetyl-L-homoserine <=> L-Homoserine. Acetyl-CoA + L-Homoserine <=> CoA + O-Acetyl-L-homoserine (R01776, EC 2.3.1.31). Catalysed by homoserine O-succinyltransferase/O-acetyltransferase: metA.
  O-Acetyl-L-homoserine <=> L-Homocysteine. O-Acetyl-L-homoserine + Thiosulfate + Thioredoxin + H+ <=> L-Homocysteine + Sulfite + Thioredoxin disulfide + Acetate (R02026). Catalysed by cystathionine gamma-synthase: metB; O-acetylhomoserine (thiol)-lyase: BAOM_4511.
  Imidazole-4-acetaldehyde <=> Imidazole-4-acetate. Imidazole-4-acetaldehyde + NAD+ + H2O <=> Imidazole-4-acetate + NADH + H+ (R04065, EC 1.2.1.3). Catalysed by aldehyde dehydrogenase (NAD+): BAOM_0421, BAOM_1412.
  N-Methylhistamine <=> Methylimidazole acetaldehyde. N-Methylhistamine + H2O + Oxygen <=> Methylimidazole acetaldehyde + Ammonia + Hydrogen peroxide (R04674, EC 1.4.3.4). Catalysed by monoamine oxidase: BAOM_2676.
  (S)-Lactaldehyde <=> Methylglyoxal. (S)-Lactaldehyde + NADP+ <=> Methylglyoxal + NADPH + H+ (R02260, EC 1.1.1.283). Catalysed by methylglyoxal/glyoxal reductase: BAOM_0834, BAOM_5067.
  Nicotinamide-beta-riboside <=> Nicotinamide. Nicotinamide-beta-riboside + Orthophosphate <=> Nicotinamide + alpha-D-Ribose 1-phosphate (R02294, EC 2.4.2.1). Catalysed by purine-nucleoside phosphorylase: punA; purine-nucleoside phosphorylase: deoD.
  Nicotinamide-beta-riboside <=> Nicotinamide D-ribonucleotide. Nicotinamide D-ribonucleotide + H2O <=> Nicotinamide-beta-riboside + Orthophosphate (R02323, EC 3.1.3.5). Catalysed by 5'-nucleotidase: BAOM_0695, BAOM_2121, BAOM_4499.
  Nicotinamide D-ribonucleotide <=> NAD+. ATP + Nicotinamide D-ribonucleotide <=> Diphosphate + NAD+ (R00137, EC 2.7.7.18). Catalysed by nicotinate-nucleotide adenylyltransferase: nadD.
  Deoxycytidine <=> Deoxyuridine. Deoxycytidine + H2O <=> Deoxyuridine + Ammonia (R02485, EC 3.5.4.5). Catalysed by cytidine deaminase: cdd.
  Deoxyuridine <=> dUMP. ATP + Deoxyuridine <=> ADP + dUMP (R02099, EC 2.7.1.21). Catalysed by thymidine kinase: tdk.
  Deoxyuridine <=> dUMP. dUMP + H2O <=> Deoxyuridine + Orthophosphate (R02102, EC 3.1.3.5). Catalysed by 5'-nucleotidase: BAOM_0695, BAOM_2121, BAOM_4499.
  Deoxyuridine <=> Uracil. Deoxyuridine + Orthophosphate <=> Uracil + 2-Deoxy-D-ribose 1-phosphate (R02484, EC 2.4.2.2, 2.4.2.1). Catalysed by pyrimidine-nucleoside phosphorylase: BAOM_3596; purine-nucleoside phosphorylase: punA; purine-nucleoside phosphorylase: deoD.
  (R)-S-Lactoylglutathione <=> Methylglyoxal. (R)-S-Lactoylglutathione <=> Glutathione + Methylglyoxal (R02530, EC 4.4.1.5). Catalysed by lactoylglutathione lyase: BAOM_1044, BAOM_3254.
  beta-D-Fructose 6-phosphate <=> alpha-D-Glucose 6-phosphate. alpha-D-Glucose 6-phosphate <=> beta-D-Fructose 6-phosphate (R02740, EC 5.3.1.9). Catalysed by glucose-6-phosphate isomerase: BAOM_4434.
  2-Deoxy-D-ribose 1-phosphate <=> 2-Deoxy-D-ribose 5-phosphate (R02749, EC 5.4.2.7). Catalysed by phosphopentomutase: deoB.
  2-Deoxy-D-ribose 5-phosphate <=> D-Glyceraldehyde 3-phosphate. 2-Deoxy-D-ribose 5-phosphate <=> D-Glyceraldehyde 3-phosphate + Acetaldehyde (R01066, EC 4.1.2.4). Catalysed by deoxyribose-phosphate aldolase: deoC (BAOM_3836).
  2-Deoxy-D-ribose 5-phosphate <=> Deoxyribose. 2-Deoxy-D-ribose 5-phosphate + ADP <=> Deoxyribose + ATP (R02750, EC 2.7.1.15). Catalysed by ribokinase: rbsK.
  3-Oxoacyl-[acyl-carrier protein] <=> (3R)-3-Hydroxyacyl-[acyl-carrier protein]. (3R)-3-Hydroxyacyl-[acyl-carrier protein] + NADP+ <=> 3-Oxoacyl-[acyl-carrier protein] + NADPH + H+ (R02767, EC 1.1.1.100). Catalysed by 3-oxoacyl-[acyl-carrier protein] reductase: fabG.
  (3R)-3-Hydroxyacyl-[acyl-carrier protein] <=> trans-2,3-Dehydroacyl-[acyl-carrier protein]. (3R)-3-Hydroxyacyl-[acyl-carrier protein] <=> trans-2,3-Dehydroacyl-[acyl-carrier protein] + H2O (R10208, EC 4.2.1.59). Catalysed by 3-hydroxyacyl-[acyl-carrier-protein] dehydratase: fabZ.
  UDP-N-acetylmuramoyl-L-alanine <=> UDP-N-acetylmuramoyl-L-alanyl-D-glutamate. ATP + UDP-N-acetylmuramoyl-L-alanine + D-Glutamate <=> ADP + Orthophosphate + UDP-N-acetylmuramoyl-L-alanyl-D-glutamate (R02783, EC 6.3.2.9). Catalysed by UDP-N-acetylmuramoylalanine--D-glutamate ligase: murD (BAOM_1563).
  UDP-N-acetylmuramoyl-L-alanyl-gamma-D-glutamyl-L-lysine <=> UDPMurNAc(oyl-L-Ala-D-gamma-Glu-L-Lys-D-Ala-D-Ala). ATP + UDP-N-acetylmuramoyl-L-alanyl-gamma-D-glutamyl-L-lysine + D-Alanyl-D-alanine <=> ADP + Orthophosphate + UDPMurNAc(oyl-L-Ala-D-gamma-Glu-L-Lys-D-Ala-D-Ala) (R04573, EC 6.3.2.10). Catalysed by UDP-N-acetylmuramoyl-tripeptide--D-alanyl-D-alanine ligase: murF.
  UDPMurNAc(oyl-L-Ala-D-gamma-Glu-L-Lys-D-Ala-D-Ala) <=> MurAc(oyl-L-Ala-D-gamma-Glu-L-Lys-D-Ala-D-Ala)-diphospho-undecaprenol. UDPMurNAc(oyl-L-Ala-D-gamma-Glu-L-Lys-D-Ala-D-Ala) + di-trans,poly-cis-Undecaprenyl phosphate <=> UMP + MurAc(oyl-L-Ala-D-gamma-Glu-L-Lys-D-Ala-D-Ala)-diphospho-undecaprenol (R05629, EC 2.7.8.13). Catalysed by phospho-N-acetylmuramoyl-pentapeptide-transferase: mraY.
  MurAc(oyl-L-Ala-D-gamma-Glu-L-Lys-D-Ala-D-Ala)-diphospho-undecaprenol <=> Undecaprenyl-diphospho-N-acetylmuramoyl-(N-acetylglucosamine)-L-alanyl-gamma-D-glutamyl-L-lysyl-D-alanyl-D-alanine. MurAc(oyl-L-Ala-D-gamma-Glu-L-Lys-D-Ala-D-Ala)-diphospho-undecaprenol + UDP-N-acetyl-alpha-D-glucosamine <=> Undecaprenyl-diphospho-N-acetylmuramoyl-(N-acetylglucosamine)-L-alanyl-gamma-D-glutamyl-L-lysyl-D-alanyl-D-alanine + UDP (R05662, EC 2.4.1.227). Catalysed by UDP-N-acetylglucosamine--N-acetylmuramyl-(pentapeptide) pyrophosphoryl-undecaprenol N-acetylglucosamine transferase: murG.
  XTP <=> Xanthosine 5'-phosphate. XTP + H2O <=> Xanthosine 5'-phosphate + Diphosphate (R02720, EC 3.6.1.66). Catalysed by XTP/dITP diphosphohydrolase: rdgB.
  5-Hydroxyindoleacetaldehyde <=> Serotonin. Serotonin + H2O + Oxygen <=> 5-Hydroxyindoleacetaldehyde + Ammonia + Hydrogen peroxide (R02908, EC 1.4.3.4). Catalysed by monoamine oxidase: BAOM_2676.
  Pantetheine <=> Pantetheine 4'-phosphate. ATP + Pantetheine <=> ADP + Pantetheine 4'-phosphate (R02971, EC 2.7.1.33). Catalysed by type III pantothenate kinase: coaX.
  UDP-N-acetylmuramoyl-L-alanine <=> UDP-N-acetylmuramate. ATP + UDP-N-acetylmuramate + L-Alanine <=> ADP + Orthophosphate + UDP-N-acetylmuramoyl-L-alanine (R03193, EC 6.3.2.8). Catalysed by UDP-N-acetylmuramate--alanine ligase: murC (BAOM_4144).
  O-Acetyl-L-homoserine <=> L-Cystathionine. O-Acetyl-L-homoserine + L-Cysteine <=> L-Cystathionine + Acetate (R03217, EC 2.5.1.48). Catalysed by cystathionine gamma-synthase: metB.
  4-Trimethylammoniobutanal <=> 4-Trimethylammoniobutanoate. 4-Trimethylammoniobutanal + NAD+ + H2O <=> 4-Trimethylammoniobutanoate + NADH + H+ (R03283, EC 1.2.1.3). Catalysed by aldehyde dehydrogenase (NAD+): BAOM_0421, BAOM_1412.
  3-Hydroxyphenylacetate <=> 3,4-Dihydroxyphenylacetate. 3-Hydroxyphenylacetate + Oxygen + NADH + H+ <=> 3,4-Dihydroxyphenylacetate + NAD+ + H2O (R03299, EC 1.14.14.9). Catalysed by 4-hydroxyphenylacetate 3-monooxygenase: hpaB; anthranilate 3-monooxygenase (FAD) / 4-hydroxyphenylacetate 3-monooxygenase: BAOM_0489; FAD reductase [NAD(P)H]: BAOM_0491.
  3-(2,3-Dihydroxyphenyl)propanoate <=> 2-Hydroxy-6-oxonona-2,4-diene-1,9-dioate. 3-(2,3-Dihydroxyphenyl)propanoate + Oxygen <=> 2-Hydroxy-6-oxonona-2,4-diene-1,9-dioate (R04376, EC 1.13.11.16). Catalysed by 2,3-dihydroxyphenylpropionate 1,2-dioxygenase: BAOM_4651.
  2',3'-Cyclic AMP <=> 3'-AMP. 2',3'-Cyclic AMP + H2O <=> 3'-AMP (R03537, EC 3.1.4.16). Catalysed by 2',3'-cyclic-nucleotide 2'-phosphodiesterase / 3'-nucleotidase: cpdB (BAOM_3423); 2',3'-cyclic-nucleotide 2'-phosphodiesterase: BAOM_1740.
  3'-AMP <=> Adenosine. 3'-AMP + H2O <=> Adenosine + Orthophosphate (R01562, EC 3.1.3.6). Catalysed by 2',3'-cyclic-nucleotide 2'-phosphodiesterase / 3'-nucleotidase: cpdB.
  2',3'-Cyclic UMP <=> 3'-UMP. 2',3'-Cyclic UMP + H2O <=> 3'-UMP (R03538, EC 3.1.4.16). Catalysed by 2',3'-cyclic-nucleotide 2'-phosphodiesterase / 3'-nucleotidase: cpdB; 2',3'-cyclic-nucleotide 2'-phosphodiesterase: BAOM_1740.
  3'-UMP <=> Uridine. 3'-UMP + H2O <=> Uridine + Orthophosphate (R01877, EC 3.1.3.6). Catalysed by 2',3'-cyclic-nucleotide 2'-phosphodiesterase / 3'-nucleotidase: cpdB.
  Carbamate <=> Carbamoyl phosphate. ATP + Carbamate <=> ADP + Carbamoyl phosphate (R01395, EC 6.3.5.5). Catalysed by carbamoyl-phosphate synthase large subunit: carB; carbamoyl-phosphate synthase small subunit: carA.
  D-Allose 6-phosphate <=> D-Allulose 6-phosphate (R09030, EC 5.3.1.6). Catalysed by ribose 5-phosphate isomerase B: rpiB.
  L-Selenocysteine <=> L-Alanine + Hydrogen selenide. L-Selenocysteine + Reduced acceptor <=> Hydrogen selenide + L-Alanine + Acceptor (R03599, EC 4.4.1.16). Catalysed by cysteine desulfurase / selenocysteine lyase: sufS (BAOM_4504).
  Glutaminyl-tRNA <=> L-Glutamine. ATP + L-Glutamine + tRNA(Gln) <=> AMP + Diphosphate + Glutaminyl-tRNA (R03652, EC 6.1.1.18). Catalysed by glutaminyl-tRNA synthetase: BAOM_5000.
  Aminoacetone <=> Methylglyoxal. Aminoacetone + H2O + Oxygen <=> Methylglyoxal + Ammonia + Hydrogen peroxide (R02529, EC 1.4.3.21, 1.4.3.4). Catalysed by monoamine oxidase: BAOM_2676; primary-amine oxidase: BAOM_1950.
  Glutaminyl-tRNA <=> L-Glutamyl-tRNA(Gln). Glutaminyl-tRNA + L-Glutamate + Orthophosphate + ADP <=> L-Glutamyl-tRNA(Gln) + L-Glutamine + ATP + H2O (R03905, EC 6.3.5.7). Catalysed by aspartyl-tRNA(Asn)/glutamyl-tRNA(Gln) amidotransferase subunit A: gatA (BAOM_0456); aspartyl-tRNA(Asn)/glutamyl-tRNA(Gln) amidotransferase subunit B: gatB (BAOM_0457); aspartyl-tRNA(Asn)/glutamyl-tRNA(Gln) amidotransferase subunit C: gatC (BAOM_0455).
  L-Glutamyl-tRNA(Gln) <=> L-Glutamate. ATP + L-Glutamate + tRNA(Gln) <=> AMP + Diphosphate + L-Glutamyl-tRNA(Gln) (R03651, EC 6.1.1.24). Catalysed by nondiscriminating glutamyl-tRNA synthetase: gltX1.
  2',3'-Cyclic CMP <=> 3'-CMP. 2',3'-Cyclic CMP + H2O <=> 3'-CMP (R03929, EC 3.1.4.16). Catalysed by 2',3'-cyclic-nucleotide 2'-phosphodiesterase / 3'-nucleotidase: cpdB; 2',3'-cyclic-nucleotide 2'-phosphodiesterase: BAOM_1740.
  3'-CMP <=> Cytidine. 3'-CMP + H2O <=> Cytidine + Orthophosphate (R02370, EC 3.1.3.6). Catalysed by 2',3'-cyclic-nucleotide 2'-phosphodiesterase / 3'-nucleotidase: cpdB.
  2-Hydroxyglutarate <=> 2-Hydroxyglutaryl-CoA. Acetyl-CoA + 2-Hydroxyglutarate <=> Acetate + 2-Hydroxyglutaryl-CoA (R04000, EC 2.8.3.12). Catalysed by glutaconate CoA-transferase, subunit A: gctA (BAOM_2854); glutaconate CoA-transferase, subunit B: gctB (BAOM_2853).
  2-Aminoethylphosphonate <=> Phosphonoacetaldehyde. 2-Aminoethylphosphonate + Pyruvate <=> Phosphonoacetaldehyde + L-Alanine (R04152, EC 2.6.1.37). Catalysed by 2-aminoethylphosphonate-pyruvate transaminase: phnW (BAOM_2049).
  2-Methylbut-2-enoyl-CoA <=> (S)-2-Methylbutanoyl-CoA. (S)-2-Methylbutanoyl-CoA + Acceptor <=> 2-Methylbut-2-enoyl-CoA + Reduced acceptor (R03172, EC 1.3.8.1, 1.3.8.7). Catalysed by butyryl-CoA dehydrogenase: BAOM_4898; acyl-CoA dehydrogenase: BAOM_0407, BAOM_1757, BAOM_1761, BAOM_2061, BAOM_2170, BAOM_2174, BAOM_2179, BAOM_2183.
  Cortolone <=> Tetrahydrocortisone. Cortolone + NAD+ <=> Tetrahydrocortisone + NADH + H+ (R04831, EC 1.1.1.53). Catalysed by 3alpha(or 20beta)-hydroxysteroid dehydrogenase: BAOM_2736.
  Cortol <=> Urocortisol. Cortol + NAD+ <=> Urocortisol + NADH + H+ (R04834, EC 1.1.1.53). Catalysed by 3alpha(or 20beta)-hydroxysteroid dehydrogenase: BAOM_2736.
  Pregnanediol <=> Pregnanolone. Pregnanediol + NAD+ <=> Pregnanolone + NADH + H+ (R04847, EC 1.1.1.53). Catalysed by 3alpha(or 20beta)-hydroxysteroid dehydrogenase: BAOM_2736.
  Phenylpropanoate <=> cis-3-(Carboxy-ethyl)-3,5-cyclo-hexadiene-1,2-diol. Phenylpropanoate + Oxygen + NADH + H+ <=> cis-3-(Carboxy-ethyl)-3,5-cyclo-hexadiene-1,2-diol + NAD+ (R06782, EC 1.14.12.19). Catalysed by 3-phenylpropionate/trans-cinnamate dioxygenase ferredoxin component: hcaC.
  5-Hydroxyindoleacetaldehyde <=> 5-Hydroxyindoleacetate. 5-Hydroxyindoleacetaldehyde + NAD+ + H2O <=> 5-Hydroxyindoleacetate + H+ + NADH (R04903, EC 1.2.1.3). Catalysed by aldehyde dehydrogenase (NAD+): BAOM_0421, BAOM_1412.
  5-Hydroxykynurenamine <=> 4,6-Dihydroxyquinoline. 5-Hydroxykynurenamine + H2O + Oxygen <=> 4,6-Dihydroxyquinoline + Ammonia + Hydrogen peroxide + H2O (R04908, EC 1.4.3.4). Catalysed by monoamine oxidase: BAOM_2676.
  L-Selenocysteine <=> L-Selenocystathionine. O-Phosphorylhomoserine + L-Selenocysteine <=> L-Selenocystathionine + Orthophosphate (R04944, EC 2.5.1.48). Catalysed by cystathionine gamma-synthase: metB.
  L-Selenocystathionine <=> Selenohomocysteine. L-Selenocystathionine + H2O <=> Selenohomocysteine + Ammonia + Pyruvate (R04941, EC 4.4.1.13). Catalysed by cysteine-S-conjugate beta-lyase: metC; cysteine-S-conjugate beta-lyase: patB.
  Selenohomocysteine <=> L-Selenomethionine. Selenohomocysteine + 5-Methyltetrahydropteroyltri-L-glutamate <=> L-Selenomethionine + Tetrahydropteroyltri-L-glutamate (R09365, EC 2.1.1.13). Catalysed by 5-methyltetrahydrofolate--homocysteine methyltransferase: metH; methionine synthase / methylenetetrahydrofolate reductase (NADH): mmuM.
  L-Selenomethionine <=> Methaneselenol. L-Selenomethionine + H2O <=> Methaneselenol + Ammonia + 2-Oxobutanoate (R04770, EC 4.4.1.11). Catalysed by methionine-gamma-lyase: BAOM_0689.
  L-Selenomethionine <=> Selenomethionyl-tRNA(Met). ATP + L-Selenomethionine + tRNA(Met) <=> AMP + Diphosphate + Selenomethionyl-tRNA(Met) (R04773, EC 6.1.1.10). Catalysed by methionyl-tRNA synthetase: BAOM_0042.
  L-Selenocysteine <=> L-Selenocystathionine. O-Succinyl-L-homoserine + L-Selenocysteine <=> L-Selenocystathionine + Succinate (R04946, EC 2.5.1.48). Catalysed by cystathionine gamma-synthase: metB.
  2',3'-Cyclic GMP <=> Guanosine 3'-phosphate. 2',3'-Cyclic GMP + H2O <=> Guanosine 3'-phosphate (R05135, EC 3.1.4.16). Catalysed by 2',3'-cyclic-nucleotide 2'-phosphodiesterase / 3'-nucleotidase: cpdB; 2',3'-cyclic-nucleotide 2'-phosphodiesterase: BAOM_1740.
  Guanosine 3'-phosphate <=> Guanosine. Guanosine 3'-phosphate + H2O <=> Guanosine + Orthophosphate (R02148, EC 3.1.3.6). Catalysed by 2',3'-cyclic-nucleotide 2'-phosphodiesterase / 3'-nucleotidase: cpdB.
  trans-3-Chloroacrylic acid <=> trans-3-Chloroallyl aldehyde. trans-3-Chloroallyl aldehyde + H2O <=> trans-3-Chloroacrylic acid + 2 H+ (R05237, EC 1.2.1.3). Catalysed by aldehyde dehydrogenase (NAD+): BAOM_0421, BAOM_1412.
  trans-3-Chloroallyl aldehyde <=> trans-3-Chloro-2-propene-1-ol. trans-3-Chloro-2-propene-1-ol + NAD+ <=> trans-3-Chloroallyl aldehyde + NADH + H+ (R05233, EC 1.1.1.1). Catalysed by alcohol dehydrogenase: adhP; S-(hydroxymethyl)glutathione dehydrogenase / alcohol dehydrogenase: frmA; alcohol dehydrogenase, propanol-preferring: adhP.
  cis-3-Chloroacrylic acid <=> cis-3-Chloroallyl aldehyde. cis-3-Chloroallyl aldehyde + H2O <=> cis-3-Chloroacrylic acid + 2 H+ (R05238, EC 1.2.1.3). Catalysed by aldehyde dehydrogenase (NAD+): BAOM_0421, BAOM_1412.
  cis-3-Chloroallyl aldehyde <=> cis-3-Chloro-2-propene-1-ol. cis-3-Chloro-2-propene-1-ol + NAD+ <=> cis-3-Chloroallyl aldehyde + NADH + H+ (R05234, EC 1.1.1.1). Catalysed by alcohol dehydrogenase: adhP; S-(hydroxymethyl)glutathione dehydrogenase / alcohol dehydrogenase: frmA; alcohol dehydrogenase, propanol-preferring: adhP.
  Chloroacetic acid <=> Chloroacetaldehyde. Chloroacetaldehyde + NAD+ + H2O <=> Chloroacetic acid + NADH + H+ (R05286, EC 1.2.1.3). Catalysed by aldehyde dehydrogenase (NAD+): BAOM_0421, BAOM_1412.
  Adipyl-CoA <=> 5-Carboxy-2-pentenoyl-CoA. Adipyl-CoA + FAD <=> 5-Carboxy-2-pentenoyl-CoA + FADH2 (R06943, EC 1.3.99.-). Catalysed by acyl-CoA dehydrogenase: BAOM_1345, BAOM_1350, BAOM_2187, BAOM_2690.
  4-Chlorocatechol <=> 5-Chloro-2-hydroxymuconic semialdehyde. 4-Chlorocatechol + Oxygen <=> 5-Chloro-2-hydroxymuconic semialdehyde (R05406, EC 1.13.11.2). Catalysed by catechol 2,3-dioxygenase: BAOM_0543.
  (R,R)-Tartaric acid <=> 2-Hydroxy-3-oxosuccinate. (R,R)-Tartaric acid + NAD+ <=> 2-Hydroxy-3-oxosuccinate + NADH + H+ (R06180, EC 1.1.1.93). Catalysed by tartrate dehydrogenase/decarboxylase / D-malate dehydrogenase: ttuC.
  (R)-Lipoate <=> Lipoyl-AMP. ATP + (R)-Lipoate <=> Diphosphate + Lipoyl-AMP (R07770, EC 6.3.1.20). Catalysed by lipoate---protein ligase: lplA.
  FADH2 <=> FAD. FAD + NADPH + H+ <=> FADH2 + NADP+ (R09520, EC 1.5.1.45). Catalysed by FAD reductase [NAD(P)H]: BAOM_0491.
  FADH2 <=> FAD. FADH2 + NAD+ <=> FAD + NADH + H+ (R09748, EC 1.5.1.45). Catalysed by FAD reductase [NAD(P)H]: BAOM_0491.
  (S)-2-Aminobutanoate <=> 2-Oxobutanoate. (S)-2-Aminobutanoate + 2-Oxoglutarate <=> 2-Oxobutanoate + L-Glutamate (R10991, EC 2.6.1.42). Catalysed by branched-chain amino acid aminotransferase: BAOM_2656.
  (R)-Lipoate <=> Enzyme N6-(lipoyl)lysine. ATP + (R)-Lipoate + [Lipoyl-carrier protein]-L-lysine <=> Protein N6-(lipoyl)lysine + AMP + Diphosphate (R11143, EC 6.3.1.20). Catalysed by lipoate---protein ligase: lplA.
  Isomaltose <=> D-Glucose. Isomaltose + H2O <=> alpha-D-Glucose + D-Glucose (R01718, EC 3.2.1.10). Catalysed by oligo-1,6-glucosidase: BAOM_4526.
  Oxamate <=> Oxalate. Oxamate + H2O <=> Oxalate + Ammonia (R11617, EC 3.5.1.126). Catalysed by oxamate amidohydrolase: ggt.
  Acyl-[acyl-carrier protein] <=> Acyl phosphate. Acyl-[acyl-carrier protein] + Orthophosphate <=> Acyl phosphate + Acyl-carrier protein (R12240, EC 2.3.1.274). Catalysed by phosphate acyltransferase: plsX (BAOM_1618).
  (R)-Lipoate <=> Lipoylprotein. ATP + (R)-Lipoate + Glycine cleavage system H <=> Lipoylprotein + AMP + Diphosphate (R12433, EC 6.3.1.20). Catalysed by lipoate---protein ligase: lplA.
  Dihydrolipoate <=> Dihydrolipoyl-AMP. ATP + Dihydrolipoate <=> Dihydrolipoyl-AMP + Diphosphate (R12434). Catalysed by lipoate---protein ligase: lplA.
  Acyl-[acyl-carrier protein] + Malonyl-[acyl-carrier protein] <=> 3-Oxoacyl-[acyl-carrier protein] + CO2 + Acyl-carrier protein (R02768, EC 2.3.1.179). Catalysed by 3-oxoacyl-[acyl-carrier-protein] synthase II: fabF.

Other genes on the map
  BAOM_4867: ATP synthase subunit A [K02108]
  BAOM_4865: ATP synthase F0F1 subunit B [K02109]
  BAOM_4866: ATP synthase F0F1 subunit C [K02110]
  BAOM_4863: ATP F0F1 synthase subunit alpha [K02111; EC 7.1.2.2, 7.2.2.1]
  BAOM_4861: ATP F0F1 synthase subunit beta [K02112; EC 7.1.2.2, 7.2.2.1]
  BAOM_4864: ATP synthase F0F1 subunit delta [K02113]
  BAOM_4860: ATP synthase F0F1 subunit epsilon [K02114]
  BAOM_4862: ATP synthase F0F1 subunit gamma [K02115]
  coxA (BAOM_1528): quinol oxidase subunit 1 [K02274; EC 7.1.1.9]
  coxB (BAOM_1527): cytochrome B [K02275; EC 7.1.1.9]
  coxC (BAOM_1529): cytochrome B oxidoreductase [K02276; EC 7.1.1.9]
  coxD (BAOM_1530): cytochrome B6 [K02277; EC 7.1.1.9]
  pbp (BAOM_4131): peptidoglycan glycosyltransferase [K03693]
  ndh (BAOM_4478): NADH dehydrogenase [K03885; EC 1.6.5.9]
  ndh (BAOM_4561): pyridine nucleotide-disulfide oxidoreductase [K03885; EC 1.6.5.9]
  BAOM_3519: menaquinol-cytochrome C reductase [K03886; EC 7.1.1.8]
  BAOM_3518: cytochrome b6 [K03887; EC 7.1.1.8]
  BAOM_3517: cytochrome CBB3 cytochrome CBB3 [K03888; EC 7.1.1.8]
  BAOM_0845: penicillin-binding protein [K04478; EC 2.4.99.28]
  mrcA (BAOM_3494): penicillin-binding protein [K05366; EC 2.4.99.28, 3.4.16.4]
  dacC (BAOM_0016): D-alanyl-D-alanine carboxypeptidase [K07258; EC 3.4.16.4]
  BAOM_3577: D-alanyl-D-alanine carboxypeptidase [K07258; EC 3.4.16.4]
  dacC (BAOM_3595): D-alanyl-D-alanine carboxypeptidase [K07258; EC 3.4.16.4]
  BAOM_4577: hypothetical protein [K07260; EC 3.4.17.14]
  spoVD (BAOM_1560): stage V sporulation protein D [K08384]
  pbpB (BAOM_1559): penicillin-binding protein [K08724]
  mtnE (BAOM_3224): aminotransferase [K08969; EC 2.6.1.117]
  BAOM_1096: penicillin-binding protein [K12555; EC 2.4.99.28, 3.4.16.4]
  BAOM_2522: penicillin-binding protein [K12555; EC 2.4.99.28, 3.4.16.4]
  BAOM_2252: hypothetical protein [K16937; EC 1.8.5.2]
  BAOM_4452: hypothetical protein [K18770; EC 2.4.99.28, 3.4.16.4]
  BAOM_4911: penicillin-binding protein [K21464; EC 2.4.99.28, 3.4.16.4]
  BAOM_0947: penicillin-binding protein [K21465]
  BAOM_3787: penicillin-binding protein [K21465]

Name of this pathway: Metabolic pathways - Peribacillus asahii
KEGG pathway pasa01100

Modules complete in this genome
  Lysine biosynthesis, DAP aminotransferase pathway, aspartate => lysine (M00527)
  Valine/isoleucine biosynthesis, pyruvate => valine / 2-oxobutanoate => isoleucine (M00019)
  Serine biosynthesis, glycerate-3P => serine (M00020)
  Cysteine biosynthesis, serine => cysteine (M00021)
  Shikimate pathway, phosphoenolpyruvate + erythrose-4P => chorismate (M00022)
  Tryptophan biosynthesis, chorismate => tryptophan (M00023)
  Riboflavin biosynthesis, plants and bacteria, GTP => riboflavin/FMN/FAD (M00125)
  Tetrahydrofolate biosynthesis, GTP => THF (M00126)
  C10-C20 isoprenoid biosynthesis, bacteria (M00364)
  Histidine biosynthesis, PRPP => histidine (M00026)
  Ornithine biosynthesis, glutamate => ornithine (M00028)
  De novo purine biosynthesis, PRPP + glutamine => IMP (M00048)
  Adenine ribonucleotide biosynthesis, IMP => ADP,ATP (M00049)
  Guanine ribonucleotide biosynthesis, IMP => GDP,GTP (M00050)
  Pyrimidine ribonucleotide biosynthesis, UMP => UDP/UTP,CDP/CTP (M00052)
  Deoxyribonucleotide biosynthesis, ADP/GDP/CDP/UDP => dATP/dGTP/dCTP/dUTP (M00053)
  beta-Oxidation, acyl-CoA synthesis (M00086)
  Polyamine biosynthesis, arginine => agmatine => putrescine => spermidine (M00133)
  GABA biosynthesis, eukaryotes, putrescine => GABA (M00135)
  Citrate cycle, first carbon oxidation, oxaloacetate => 2-oxoglutarate (M00010)
  Citrate cycle, second carbon oxidation, 2-oxoglutarate => oxaloacetate (M00011)
  Glyoxylate cycle (M00012)
  Glycolysis, core module involving three-carbon compounds (M00002)
  Gluconeogenesis, oxaloacetate => fructose-6P (M00003)
  Pentose phosphate pathway (Pentose phosphate cycle) (M00004)
  PRPP biosynthesis, ribose-5P => PRPP (M00005)
  Pentose phosphate pathway, oxidative phase, glucose-6P => ribulose-5P (M00006)
  Glycolysis (Embden-Meyerhof pathway), glucose => pyruvate (M00001)
  NAD biosynthesis, aspartate => quinolinate => NAD (M00115)
  Menaquinone biosynthesis, chorismate (+ polyprenyl-PP) => menaquinol (M00116)
  Pantothenate biosynthesis, valine/L-aspartate => pantothenate (M00119)
  Lysine biosynthesis, acetyl-DAP pathway, aspartate => lysine (M00525)
  Pentose phosphate pathway, non-oxidative phase, fructose-6P => ribose-5P (M00007)
  Citrate cycle (TCA cycle, Krebs cycle) (M00009)
  Proline biosynthesis, glutamate => proline (M00015)
  Methionine biosynthesis, aspartate => homoserine => methionine (M00017)
  Threonine biosynthesis, aspartate => homoserine => threonine (M00018)
  Coenzyme A biosynthesis, pantothenate => CoA (M00120)
  Cobalamin biosynthesis, cobyrinate a,c-diamide => cobalamin (M00122)
  Biotin biosynthesis, pimeloyl-ACP/CoA => biotin (M00123)
  C5 isoprenoid biosynthesis, non-mevalonate pathway (M00096)
  Assimilatory sulfate reduction, sulfate => H2S (M00176)
  Cytochrome bc1 complex respiratory unit (M00151)
  Cytochrome c oxidase, prokaryotes (M00155)
  UDP-Glc biosynthesis, Glc => UDP-Glc (M00549)
  Glycine cleavage system (M00621)
  Cytochrome aa3-600 menaquinol oxidase (M00416)
  Assimilatory nitrate reduction, nitrate => ammonia (M00531)
  Isoleucine biosynthesis, threonine => 2-oxobutanoate => isoleucine (M00570)
  F-type ATPase, prokaryotes and chloroplasts (M00157)
  Biotin biosynthesis, BioW pathway, pimelate => pimeloyl-CoA => biotin (M00577)
  Phosphate acetyltransferase-acetate kinase pathway, acetyl-CoA => acetate (M00579)
  Leucine biosynthesis, 2-oxoisovalerate => 2-oxoisocaproate (M00432)
  Fatty acid biosynthesis, initiation (M00082)
  Fatty acid biosynthesis, elongation (M00083)
  Pyruvate oxidation, pyruvate => acetyl-CoA (M00307)
  beta-Oxidation (M00087)
  Phosphatidylethanolamine (PE) biosynthesis, PA => PS => PE (M00093)
  Arginine biosynthesis, ornithine => arginine (M00844)
  Siroheme biosynthesis, glutamyl-tRNA => siroheme (M00846)
  Glycogen biosynthesis, glucose-1P => glycogen/starch (M00854)
  Lipoic acid biosynthesis, animals and bacteria, octanoyl-ACP => dihydrolipoyl-H => dihydrolipoyl-E2 (M00883)
  Molybdenum cofactor biosynthesis, GTP => molybdenum cofactor (M00880)
  Proline degradation, proline => glutamate (M00970)
  Proline metabolism (M00972)
  Heme biosynthesis, bacteria, glutamyl-tRNA => coproporphyrin III => heme (M00926)
  UDP-GlcNAc biosynthesis, prokaryotes, Fru-6P => UDP-GlcNAc (M00909)
  Pyridoxal phosphate biosynthesis, R5P + glyceraldehyde-3P + glutamine => pyridoxal-P (M00916)
  Thiamine salvage pathway, HMP/HET => TMP (M00899)
  UDP-MurNAc biosynthesis, Fru-6P => UDP-MurNAc (M00995)
  PreQ1 biosynthesis, GTP => 7-Aminomethyl-7-deazaguanine (M00988)
  UDP-ManNAcA biosynthesis, UDP-GlcNAc => UDP-ManNAcA (M01014)

Related pathways
  Glycolysis / Gluconeogenesis; Citrate cycle (TCA cycle); Pentose phosphate pathway; Pentose and glucuronate interconversions; Fructose and mannose metabolism; Galactose metabolism; Ascorbate and aldarate metabolism; Fatty acid biosynthesis; Fatty acid degradation; Steroid biosynthesis; Ubiquinone and other terpenoid-quinone biosynthesis; Oxidative phosphorylation; Arginine biosynthesis; Purine metabolism; Pyrimidine metabolism; Alanine, aspartate and glutamate metabolism; Glycine, serine and threonine metabolism; Monobactam biosynthesis; Cysteine and methionine metabolism; Valine, leucine and isoleucine degradation; Valine, leucine and isoleucine biosynthesis; Lysine biosynthesis; Lysine degradation; Penicillin and cephalosporin biosynthesis; Arginine and proline metabolism; Carbapenem biosynthesis; Histidine metabolism; Tyrosine metabolism; Phenylalanine metabolism; Benzoate degradation; Tryptophan metabolism; Phenylalanine, tyrosine and tryptophan biosynthesis; Novobiocin biosynthesis; beta-Alanine metabolism; Taurine and hypotaurine metabolism; Phosphonate and phosphinate metabolism; Selenocompound metabolism; Cyanoamino acid metabolism; D-Amino acid metabolism; Glutathione metabolism; Starch and sucrose metabolism; Amino sugar and nucleotide sugar metabolism; Streptomycin biosynthesis; O-Antigen nucleotide sugar biosynthesis; O-Antigen repeat unit biosynthesis; Exopolysaccharide biosynthesis; Peptidoglycan biosynthesis; Teichoic acid biosynthesis; Glycerolipid metabolism; Inositol phosphate metabolism; Glycerophospholipid metabolism; alpha-Linolenic acid metabolism; Pyruvate metabolism; Dioxin degradation; Xylene degradation; Chloroalkane and chloroalkene degradation; Naphthalene degradation; Aminobenzoate degradation; Glyoxylate and dicarboxylate metabolism; Propanoate metabolism; Styrene degradation; Butanoate metabolism; C5-Branched dibasic acid metabolism; One carbon pool by folate; Methane metabolism; Carbon fixation by Calvin cycle; Other carbon fixation pathways; Thiamine metabolism; Riboflavin metabolism; Vitamin B6 metabolism; Nicotinate and nicotinamide metabolism; Pantothenate and CoA biosynthesis; Biotin metabolism; Lipoic acid metabolism; Folate biosynthesis; Porphyrin metabolism; Terpenoid backbone biosynthesis; Pinene, camphor and geraniol degradation; Sesquiterpenoid and triterpenoid biosynthesis; Nitrogen metabolism; Sulfur metabolism; Biosynthesis of various plant secondary metabolites; Biosynthesis of unsaturated fatty acids
